# Biosynthesis of secondary metabolites - Mycolicibacterium aurum (part 1 of 3)
KEGG pathway mauu01110
Organism: Mycolicibacterium aurum (Prokaryotes > Bacteria > Actinomycetota > Mycolicibacterium)
Genes are placed on KEGG's reference pathway by orthology. The organism may not use every step.
Class: Pathway map

[Valine/isoleucine biosynthesis, pyruvate => valine / 2-oxobutanoate => isoleucine (module M00019, complete in this genome)]
Step 1: Pyruvate <=> (S)-2-Acetolactate. (S)-2-Acetolactate + CO2 <=> 2 Pyruvate (R00226, EC 2.2.1.6). Catalysed by acetolactate synthase I/II/III large subunit: ilvB (NCTC10437_00161), ilvB1 (NCTC10437_01973), budB (NCTC10437_02197), oxc (NCTC10437_04671), mdlC_2 (NCTC10437_04975); acetolactate synthase I/III small subunit: ilvH (NCTC10437_01974).
Step 2: (S)-2-Acetolactate <=> 3-Hydroxy-3-methyl-2-oxobutanoic acid (R05071, EC 1.1.1.86). Catalysed by ketol-acid reductoisomerase: ilvC (NCTC10437_01975).
Step 3: 3-Hydroxy-3-methyl-2-oxobutanoic acid <=> (R)-2,3-Dihydroxy-3-methylbutanoate. (R)-2,3-Dihydroxy-3-methylbutanoate + NADP+ <=> 3-Hydroxy-3-methyl-2-oxobutanoic acid + NADPH + H+ (R04440, EC 1.1.1.86). Catalysed by ketol-acid reductoisomerase: ilvC.
  Alternative to steps 2-3: (S)-2-Acetolactate => (R)-2,3-Dihydroxy-3-methylbutanoate. (R)-2,3-Dihydroxy-3-methylbutanoate + NADP+ <=> (S)-2-Acetolactate + NADPH + H+ (R04439, EC 1.1.1.86). Catalysed by ketol-acid reductoisomerase: ilvC.
Step 4: (R)-2,3-Dihydroxy-3-methylbutanoate <=> 3-Methyl-2-oxobutanoic acid. (R)-2,3-Dihydroxy-3-methylbutanoate <=> 3-Methyl-2-oxobutanoic acid + H2O (R04441, EC 4.2.1.9). Catalysed by dihydroxy-acid dehydratase: ilvD_1 (NCTC10437_00189).
Step 5: 3-Methyl-2-oxobutanoic acid <=> L-Valine. L-Valine + 2-Oxoglutarate <=> 3-Methyl-2-oxobutanoic acid + L-Glutamate (R01214, EC 2.6.1.42). Catalysed by branched-chain amino acid aminotransferase: ilvE_1 (NCTC10437_03459), ilvE_2 (NCTC10437_04246).
Step 6: New starting compound: 2-Oxobutanoate <=> (S)-2-Aceto-2-hydroxybutanoate. Pyruvate + 2-Oxobutanoate <=> (S)-2-Aceto-2-hydroxybutanoate + CO2 (R08648, EC 2.2.1.6). Catalysed by acetolactate synthase I/II/III large subunit: ilvB, ilvB1, budB, oxc, mdlC_2; acetolactate synthase I/III small subunit: ilvH.
Step 7: (S)-2-Aceto-2-hydroxybutanoate <=> (R)-3-Hydroxy-3-methyl-2-oxopentanoate (R05069, EC 1.1.1.86). Catalysed by ketol-acid reductoisomerase: ilvC.
Step 8: (R)-3-Hydroxy-3-methyl-2-oxopentanoate <=> (R)-2,3-Dihydroxy-3-methylpentanoate. (R)-2,3-Dihydroxy-3-methylpentanoate + NADP+ <=> (R)-3-Hydroxy-3-methyl-2-oxopentanoate + NADPH + H+ (R05068, EC 1.1.1.86). Catalysed by ketol-acid reductoisomerase: ilvC.
Step 9: (R)-2,3-Dihydroxy-3-methylpentanoate <=> (S)-3-Methyl-2-oxopentanoic acid. (R)-2,3-Dihydroxy-3-methylpentanoate <=> (S)-3-Methyl-2-oxopentanoic acid + H2O (R05070, EC 4.2.1.9). Catalysed by dihydroxy-acid dehydratase: ilvD_1.
Step 10: (S)-3-Methyl-2-oxopentanoic acid <=> L-Isoleucine. L-Isoleucine + 2-Oxoglutarate <=> (S)-3-Methyl-2-oxopentanoic acid + L-Glutamate (R02199, EC 2.6.1.42). Catalysed by branched-chain amino acid aminotransferase: ilvE_1, ilvE_2.

[Histidine biosynthesis, PRPP => histidine (module M00026, complete in this genome)]
Step 1: 5-Phospho-alpha-D-ribose 1-diphosphate <=> 1-(5-Phospho-D-ribosyl)-ATP. 1-(5-Phospho-D-ribosyl)-ATP + Diphosphate <=> ATP + 5-Phospho-alpha-D-ribose 1-diphosphate (R01071, EC 2.4.2.17). Catalysed by ATP phosphoribosyltransferase: hisG (NCTC10437_03354).
Step 2: 1-(5-Phospho-D-ribosyl)-ATP <=> Phosphoribosyl-AMP. 1-(5-Phospho-D-ribosyl)-ATP + H2O <=> Phosphoribosyl-AMP + Diphosphate (R04035, EC 3.6.1.31). Catalysed by phosphoribosyl-ATP pyrophosphohydrolase: hisE (NCTC10437_03355).
Step 3: Phosphoribosyl-AMP <=> 5-(5-Phospho-D-ribosylaminoformimino)-1-(5-phosphoribosyl)-imidazole-4-carboxamide. Phosphoribosyl-AMP + H2O <=> 5-(5-Phospho-D-ribosylaminoformimino)-1-(5-phosphoribosyl)-imidazole-4-carboxamide (R04037, EC 3.5.4.19). Catalysed by phosphoribosyl-AMP cyclohydrolase: hisI (NCTC10437_02657).
Step 4: 5-(5-Phospho-D-ribosylaminoformimino)-1-(5-phosphoribosyl)-imidazole-4-carboxamide <=> N-(5'-Phospho-D-1'-ribulosylformimino)-5-amino-1-(5''-phospho-D-ribosyl)-4-imidazolecarboxamide (R04640, EC 5.3.1.16). Catalysed by phosphoribosyl isomerase A: priA_2 (NCTC10437_02654).
Step 5: N-(5'-Phospho-D-1'-ribulosylformimino)-5-amino-1-(5''-phospho-D-ribosyl)-4-imidazolecarboxamide <=> D-erythro-1-(Imidazol-4-yl)glycerol 3-phosphate. N-(5'-Phospho-D-1'-ribulosylformimino)-5-amino-1-(5''-phospho-D-ribosyl)-4-imidazolecarboxamide + L-Glutamine <=> D-erythro-1-(Imidazol-4-yl)glycerol 3-phosphate + 1-(5'-Phosphoribosyl)-5-amino-4-imidazolecarboxamide + L-Glutamate (R04558, EC 4.3.2.10). Catalysed by imidazole glycerol-phosphate synthase subunit HisF: hisF (NCTC10437_02656); imidazole glycerol-phosphate synthase subunit HisH: hisH (NCTC10437_02653).
Step 6: D-erythro-1-(Imidazol-4-yl)glycerol 3-phosphate <=> 3-(Imidazol-4-yl)-2-oxopropyl phosphate. D-erythro-1-(Imidazol-4-yl)glycerol 3-phosphate <=> 3-(Imidazol-4-yl)-2-oxopropyl phosphate + H2O (R03457, EC 4.2.1.19). Catalysed by imidazoleglycerol-phosphate dehydratase: hisB (NCTC10437_02652).
Step 7: 3-(Imidazol-4-yl)-2-oxopropyl phosphate <=> L-Histidinol phosphate. L-Histidinol phosphate + 2-Oxoglutarate <=> 3-(Imidazol-4-yl)-2-oxopropyl phosphate + L-Glutamate (R03243, EC 2.6.1.9). Catalysed by histidinol-phosphate aminotransferase: hisC (NCTC10437_02651), pat (NCTC10437_05368).
Step 8: L-Histidinol phosphate <=> L-Histidinol. L-Histidinol phosphate + H2O <=> L-Histidinol + Orthophosphate (R03013, EC 3.1.3.15). Catalysed by histidinol-phosphatase (PHP family): NCTC10437_03231; histidinol-phosphatase: hisN (NCTC10437_01716).
Step 9: L-Histidinol <=> L-Histidinal. L-Histidinol + NAD+ <=> L-Histidinal + NADH + H+ (R03012, EC 1.1.1.23). Catalysed by histidinol dehydrogenase: hisD (NCTC10437_02650).
Step 10: L-Histidinal <=> L-Histidine. L-Histidinal + H2O + NAD+ <=> L-Histidine + NADH + H+ (R01163, EC 1.1.1.23). Catalysed by histidinol dehydrogenase: hisD.

[C5 isoprenoid biosynthesis, non-mevalonate pathway (module M00096, complete in this genome)]
Step 1: D-Glyceraldehyde 3-phosphate + Pyruvate <=> 1-Deoxy-D-xylulose 5-phosphate. Pyruvate + D-Glyceraldehyde 3-phosphate <=> 1-Deoxy-D-xylulose 5-phosphate + CO2 (R05636, EC 2.2.1.7). Catalysed by 1-deoxy-D-xylulose-5-phosphate synthase: dxs_2 (NCTC10437_02300).
Step 2: 1-Deoxy-D-xylulose 5-phosphate <=> 2-C-Methyl-D-erythritol 4-phosphate. 2-C-Methyl-D-erythritol 4-phosphate + NADP+ <=> 1-Deoxy-D-xylulose 5-phosphate + NADPH + H+ (R05688, EC 1.1.1.267). Catalysed by 1-deoxy-D-xylulose-5-phosphate reductoisomerase: dxr (NCTC10437_02117).
Step 3: 2-C-Methyl-D-erythritol 4-phosphate <=> 4-(Cytidine 5'-diphospho)-2-C-methyl-D-erythritol. 2-C-Methyl-D-erythritol 4-phosphate + CTP <=> 4-(Cytidine 5'-diphospho)-2-C-methyl-D-erythritol + Diphosphate (R05633, EC 2.7.7.60). Catalysed by 2-C-methyl-D-erythritol 4-phosphate cytidylyltransferase: ispD_1 (NCTC10437_03863), ispD_2 (NCTC10437_03864).
Step 4: 4-(Cytidine 5'-diphospho)-2-C-methyl-D-erythritol <=> 2-Phospho-4-(cytidine 5'-diphospho)-2-C-methyl-D-erythritol. 4-(Cytidine 5'-diphospho)-2-C-methyl-D-erythritol + ATP <=> 2-Phospho-4-(cytidine 5'-diphospho)-2-C-methyl-D-erythritol + ADP (R05634, EC 2.7.1.148). Catalysed by 4-diphosphocytidyl-2-C-methyl-D-erythritol kinase: ispE (NCTC10437_04519).
Step 5: 2-Phospho-4-(cytidine 5'-diphospho)-2-C-methyl-D-erythritol <=> 2-C-Methyl-D-erythritol 2,4-cyclodiphosphate. 2-Phospho-4-(cytidine 5'-diphospho)-2-C-methyl-D-erythritol <=> 2-C-Methyl-D-erythritol 2,4-cyclodiphosphate + CMP (R05637, EC 4.6.1.12). Catalysed by 2-C-methyl-D-erythritol 2,4-cyclodiphosphate synthase: ispF (NCTC10437_05099).
Step 6: 2-C-Methyl-D-erythritol 2,4-cyclodiphosphate <=> 1-Hydroxy-2-methyl-2-butenyl 4-diphosphate. 2-C-Methyl-D-erythritol 2,4-cyclodiphosphate + 2 Reduced ferredoxin <=> 1-Hydroxy-2-methyl-2-butenyl 4-diphosphate + H2O + 2 Oxidized ferredoxin (R08689, EC 1.17.7.1). Catalysed by (E)-4-hydroxy-3-methylbut-2-enyl-diphosphate synthase: ispG (NCTC10437_02119). Alternatively: 1-Hydroxy-2-methyl-2-butenyl 4-diphosphate + H2O + Oxidized flavodoxin <=> 2-C-Methyl-D-erythritol 2,4-cyclodiphosphate + Reduced flavodoxin (R10859, EC 1.17.7.3). Catalysed by (E)-4-hydroxy-3-methylbut-2-enyl-diphosphate synthase: ispG.
Step 7: 1-Hydroxy-2-methyl-2-butenyl 4-diphosphate <=> Isopentenyl diphosphate. 1-Hydroxy-2-methyl-2-butenyl 4-diphosphate + 2 Reduced ferredoxin + 2 H+ <=> Isopentenyl diphosphate + 2 Oxidized ferredoxin + H2O (R05884, EC 1.17.7.4). Catalysed by 4-hydroxy-3-methylbut-2-en-1-yl diphosphate reductase: ispH (NCTC10437_04358).
Step 8: Isopentenyl diphosphate <=> Dimethylallyl diphosphate (R01123, EC 5.3.3.2). Catalysed by isopentenyl-diphosphate Delta-isomerase: fni (NCTC10437_02021), idi (NCTC10437_04610).

[Siroheme biosynthesis, glutamyl-tRNA => siroheme (module M00846, complete in this genome)]
Step 1: L-Glutamyl-tRNA(Glu) <=> (S)-4-Amino-5-oxopentanoate. L-Glutamyl-tRNA(Glu) + NADPH + H+ <=> (S)-4-Amino-5-oxopentanoate + tRNA(Glu) + NADP+ (R04109, EC 1.2.1.70). Catalysed by glutamyl-tRNA reductase: hemA (NCTC10437_00705).
Step 2: (S)-4-Amino-5-oxopentanoate <=> 5-Aminolevulinate. 5-Aminolevulinate <=> (S)-4-Amino-5-oxopentanoate (R02272, EC 5.4.3.8). Catalysed by glutamate-1-semialdehyde 2,1-aminomutase: hemL1 (NCTC10437_00561), hemL2 (NCTC10437_00721).
Step 3: 5-Aminolevulinate <=> Porphobilinogen. 2 5-Aminolevulinate <=> Porphobilinogen + 2 H2O (R00036, EC 4.2.1.24). Catalysed by porphobilinogen synthase: hemB (NCTC10437_00708).
Step 4: Porphobilinogen <=> Hydroxymethylbilane. 4 Porphobilinogen + H2O <=> Hydroxymethylbilane + 4 Ammonia (R00084, EC 2.5.1.61). Catalysed by hydroxymethylbilane synthase: hemC (NCTC10437_00706).
Step 5: Hydroxymethylbilane <=> Uroporphyrinogen III. Hydroxymethylbilane <=> Uroporphyrinogen III + H2O (R03165, EC 4.2.1.75). Catalysed by uroporphyrinogen-III synthase: NCTC10437_00294; uroporphyrinogen III methyltransferase / synthase: cysG_1 (NCTC10437_00707).
Step 6: Uroporphyrinogen III <=> Precorrin 2. 2 S-Adenosyl-L-methionine + Uroporphyrinogen III <=> 2 S-Adenosyl-L-homocysteine + Precorrin 2 (R03194, EC 2.1.1.107). Catalysed by uroporphyrin-III C-methyltransferase / precorrin-2 dehydrogenase / sirohydrochlorin ferrochelatase: cysG_2 (NCTC10437_02167); uroporphyrinogen III methyltransferase / synthase: cysG_1.
Step 7: Precorrin 2 <=> Sirohydrochlorin. Precorrin 2 + NAD+ <=> Sirohydrochlorin + NADH + H+ (R03947, EC 1.3.1.76). Catalysed by uroporphyrin-III C-methyltransferase / precorrin-2 dehydrogenase / sirohydrochlorin ferrochelatase: cysG_2.
Step 8: Sirohydrochlorin <=> Siroheme. Siroheme + 2 H+ <=> Fe2+ + Sirohydrochlorin (R02864, EC 4.99.1.4). Catalysed by uroporphyrin-III C-methyltransferase / precorrin-2 dehydrogenase / sirohydrochlorin ferrochelatase: cysG_2.

[Shikimate pathway, phosphoenolpyruvate + erythrose-4P => chorismate (module M00022, complete in this genome)]
Step 1: Phosphoenolpyruvate + D-Erythrose 4-phosphate <=> 2-Dehydro-3-deoxy-D-arabino-heptonate 7-phosphate. Phosphoenolpyruvate + D-Erythrose 4-phosphate + H2O <=> 2-Dehydro-3-deoxy-D-arabino-heptonate 7-phosphate + Orthophosphate (R01826, EC 2.5.1.54). Catalysed by 3-deoxy-7-phosphoheptulonate synthase: aroG_1 (NCTC10437_01217), aroG_2 (NCTC10437_03427).
Step 2: 2-Dehydro-3-deoxy-D-arabino-heptonate 7-phosphate <=> 3-Dehydroquinate. 2-Dehydro-3-deoxy-D-arabino-heptonate 7-phosphate <=> 3-Dehydroquinate + Orthophosphate (R03083, EC 4.2.3.4). Catalysed by 3-dehydroquinate synthase: aroB_1 (NCTC10437_02491).
Step 3: 3-Dehydroquinate <=> 3-Dehydroshikimate. 3-Dehydroquinate <=> 3-Dehydroshikimate + H2O (R03084, EC 4.2.1.10). Catalysed by 3-dehydroquinate dehydratase II: aroQ (NCTC10437_01490).
Step 4: 3-Dehydroshikimate <=> Shikimate. Shikimate + NADP+ <=> 3-Dehydroshikimate + NADPH + H+ (R02413, EC 1.1.1.25). Catalysed by shikimate dehydrogenase: NCTC10437_04537.
Step 5: Shikimate <=> Shikimate 3-phosphate. ATP + Shikimate <=> ADP + Shikimate 3-phosphate (R02412, EC 2.7.1.71). Catalysed by shikimate kinase: aroK (NCTC10437_02490).
Step 6: Shikimate 3-phosphate <=> 5-O-(1-Carboxyvinyl)-3-phosphoshikimate. Phosphoenolpyruvate + Shikimate 3-phosphate <=> Orthophosphate + 5-O-(1-Carboxyvinyl)-3-phosphoshikimate (R03460, EC 2.5.1.19). Catalysed by 3-phosphoshikimate 1-carboxyvinyltransferase: aroA (NCTC10437_01475).
Step 7: 5-O-(1-Carboxyvinyl)-3-phosphoshikimate <=> Chorismate. 5-O-(1-Carboxyvinyl)-3-phosphoshikimate <=> Chorismate + Orthophosphate (R01714, EC 4.2.3.5). Catalysed by chorismate synthase: aroC (NCTC10437_02489).

[Glyoxylate cycle (module M00012, complete in this genome)]
Step 1: Acetyl-CoA + Oxaloacetate <=> Citrate. Citrate + CoA <=> Acetyl-CoA + H2O + Oxaloacetate (R00351, EC 2.3.3.1). Catalysed by citrate synthase: mmgD (NCTC10437_01563), gltA2 (NCTC10437_04751), citA (NCTC10437_04754).
Step 2: Citrate <=> cis-Aconitate. Citrate <=> cis-Aconitate + H2O (R01325, EC 4.2.1.3). Catalysed by aconitate hydratase: acnA (NCTC10437_02597).
Step 3: cis-Aconitate <=> Isocitrate. Isocitrate <=> cis-Aconitate + H2O (R01900, EC 4.2.1.3). Catalysed by aconitate hydratase: acnA.
Step 4: Isocitrate <=> Glyoxylate. Isocitrate <=> Succinate + Glyoxylate (R00479, EC 4.1.3.1). Catalysed by isocitrate/methylisocitrate lyase: aceA_1 (NCTC10437_00663), aceA_2 (NCTC10437_02842).
Step 5: Acetyl-CoA + Glyoxylate <=> (S)-Malate. (S)-Malate + CoA <=> Acetyl-CoA + H2O + Glyoxylate (R00472, EC 2.3.3.9). Catalysed by malate synthase: glcB (NCTC10437_02995).
Step 6: (S)-Malate <=> Oxaloacetate. (S)-Malate + NAD+ <=> Oxaloacetate + NADH + H+ (R00342, EC 1.1.1.37). Catalysed by malate dehydrogenase: mdh_1 (NCTC10437_02963).

[Threonine biosynthesis, aspartate => homoserine => threonine (module M00018, complete in this genome)]
Step 1: L-Aspartate <=> 4-Phospho-L-aspartate. ATP + L-Aspartate <=> ADP + 4-Phospho-L-aspartate (R00480, EC 2.7.2.4). Catalysed by aspartate kinase: lysC (NCTC10437_05246).
Step 2: 4-Phospho-L-aspartate <=> L-Aspartate 4-semialdehyde. L-Aspartate 4-semialdehyde + Orthophosphate + NADP+ <=> 4-Phospho-L-aspartate + NADPH + H+ (R02291, EC 1.2.1.11). Catalysed by aspartate-semialdehyde dehydrogenase: asd (NCTC10437_05245).
Step 3: L-Aspartate 4-semialdehyde <=> L-Homoserine. L-Homoserine + NAD+ <=> L-Aspartate 4-semialdehyde + NADH + H+ (R01773, EC 1.1.1.3). Catalysed by homoserine dehydrogenase: hom (NCTC10437_04088). Alternatively: L-Homoserine + NADP+ <=> L-Aspartate 4-semialdehyde + NADPH + H+ (R01775, EC 1.1.1.3). Catalysed by homoserine dehydrogenase: hom.
Step 4: L-Homoserine <=> O-Phospho-L-homoserine. ATP + L-Homoserine <=> ADP + O-Phospho-L-homoserine (R01771, EC 2.7.1.39). Catalysed by homoserine kinase: thrB (NCTC10437_04086).
Step 5: O-Phospho-L-homoserine <=> L-Threonine. O-Phospho-L-homoserine + H2O <=> L-Threonine + Orthophosphate (R01466, EC 4.2.3.1). Catalysed by threonine synthase: thrC (NCTC10437_04087).

[Lycopene biosynthesis, geranylgeranyl-PP => lycopene (module M00097, complete in this genome)]
Step 1: Geranylgeranyl diphosphate <=> Prephytoene diphosphate. 2 Geranylgeranyl diphosphate <=> Diphosphate + Prephytoene diphosphate (R02065, EC 2.5.1.32). Catalysed by 15-cis-phytoene synthase: crtM (NCTC10437_04606).
Step 2: Prephytoene diphosphate <=> 15-cis-Phytoene. Prephytoene diphosphate <=> Diphosphate + 15-cis-Phytoene (R04218, EC 2.5.1.32). Catalysed by 15-cis-phytoene synthase: crtM.
Step 3: 15-cis-Phytoene <=> 15,9'-dicis-Phytofluene. Reaction R09653. No gene is listed for this step.
Step 4: 15,9'-dicis-Phytofluene <=> 9,15,9'-tricis-zeta-Carotene. Reaction R09654. No gene is listed for this step.
Step 5: 9,15,9'-tricis-zeta-Carotene <=> 9,9'-dicis-zeta-Carotene. Reaction R09655. No gene is listed for this step.
Step 6: 9,9'-dicis-zeta-Carotene <=> 7,9,9'-tricis-Neurosporene. Reaction R09656. No gene is listed for this step.
Step 7: 7,9,9'-tricis-Neurosporene <=> 7,9,7',9'-tetracis-Lycopene. Reaction R09658. No gene is listed for this step.
Step 8: 7,9,7',9'-tetracis-Lycopene <=> Lycopene. Reaction R07512. No gene is listed for this step.
Step 9: From the product of step 2: 15-cis-Phytoene <=> all-trans-Phytofluene. 15-cis-Phytoene + Acceptor <=> all-trans-Phytofluene + Reduced acceptor (R09692, EC 1.3.99.28, 1.3.99.29, 1.3.99.31). Catalysed by phytoene desaturase: crtN_3 (NCTC10437_04605).
Step 10: all-trans-Phytofluene <=> all-trans-zeta-Carotene. all-trans-Phytofluene + Acceptor <=> all-trans-zeta-Carotene + Reduced acceptor (R04787, EC 1.3.99.28, 1.3.99.29, 1.3.99.31). Catalysed by phytoene desaturase: crtN_3.
Step 11: all-trans-zeta-Carotene <=> all-trans-Neurosporene. all-trans-zeta-Carotene + Reduced acceptor + Oxygen <=> all-trans-Neurosporene + 2 H2O + Acceptor (R04798, EC 1.3.99.26, 1.3.99.28, 1.3.99.31). Catalysed by phytoene desaturase: crtN_3.
Step 12: all-trans-Neurosporene <=> Lycopene. all-trans-Neurosporene + Reduced acceptor + Oxygen <=> Lycopene + Acceptor + 2 H2O (R04800, EC 1.3.99.26, 1.3.99.31). Catalysed by phytoene desaturase: crtN_3.

[Ornithine-ammonia cycle (module M00978, complete in this genome)]
Step 1: Ammonia <=> L-Glutamine. ATP + L-Glutamate + Ammonia <=> ADP + Orthophosphate + L-Glutamine (R00253, EC 6.3.1.2). Catalysed by glutamine synthetase: glnA_1 (NCTC10437_02134), glnA_2 (NCTC10437_02932), glnA_3 (NCTC10437_03472), glnA_4 (NCTC10437_03477), glnA_5 (NCTC10437_03780), glnT (NCTC10437_05250).
Step 2: L-Glutamine <=> Carbamoyl phosphate. 2 ATP + L-Glutamine + HCO3- + H2O <=> 2 ADP + Orthophosphate + L-Glutamate + Carbamoyl phosphate (R00575, EC 6.3.5.5). Catalysed by carbamoyl-phosphate synthase large subunit: carB (NCTC10437_02505); carbamoyl-phosphate synthase small subunit: carA (NCTC10437_02504).
Step 3: Carbamoyl phosphate <=> L-Citrulline. Carbamoyl phosphate + L-Ornithine <=> Orthophosphate + L-Citrulline (R01398, EC 2.1.3.3). Catalysed by ornithine carbamoyltransferase: argF (NCTC10437_03158), arcB (NCTC10437_03574).
Step 4: L-Citrulline <=> N-(L-Arginino)succinate. ATP + L-Citrulline + L-Aspartate <=> AMP + Diphosphate + N-(L-Arginino)succinate (R01954, EC 6.3.4.5). Catalysed by argininosuccinate synthase: argG (NCTC10437_03156).
Step 5: N-(L-Arginino)succinate <=> L-Arginine. N-(L-Arginino)succinate <=> Fumarate + L-Arginine (R01086, EC 4.3.2.1). Catalysed by argininosuccinate lyase: argH (NCTC10437_03155).
Step 6: L-Arginine <=> CO2 + Ammonia. L-Arginine + 2 H2O <=> L-Ornithine + CO2 + 2 Ammonia (R13308, EC 3.5.3.27). Catalysed by arginine dihydrolase: NCTC10437_01070.

[Pantothenate biosynthesis, valine/L-aspartate => pantothenate (module M00119, complete in this genome)]
Step 1: L-Valine <=> 3-Methyl-2-oxobutanoic acid. Reaction R01214 (ilvE_1, ilvE_2), as in step 5 of module M00019.
Step 2: 3-Methyl-2-oxobutanoic acid <=> 2-Dehydropantoate. 5,10-Methylenetetrahydrofolate + 3-Methyl-2-oxobutanoic acid + H2O <=> Tetrahydrofolate + 2-Dehydropantoate (R01226, EC 2.1.2.11). Catalysed by 3-methyl-2-oxobutanoate hydroxymethyltransferase: panB (NCTC10437_03482).
Step 3: 2-Dehydropantoate <=> (R)-Pantoate. (R)-Pantoate + NADP+ <=> 2-Dehydropantoate + NADPH + H+ (R02472, EC 1.1.1.169). Catalysed by 2-dehydropantoate 2-reductase: NCTC10437_00947.
Step 4: New starting compound: L-Aspartate <=> beta-Alanine. L-Aspartate <=> beta-Alanine + CO2 (R00489, EC 4.1.1.11, 4.1.1.15). Catalysed by aspartate 1-decarboxylase: panD (NCTC10437_03248); glutamate decarboxylase: gadB (NCTC10437_01203).
Step 5: (R)-Pantoate + beta-Alanine <=> Pantothenate. ATP + (R)-Pantoate + beta-Alanine <=> AMP + Diphosphate + Pantothenate (R02473, EC 6.3.2.1). Catalysed by pantoate--beta-alanine ligase: panC (NCTC10437_05121).

[Leucine biosynthesis, 2-oxoisovalerate => 2-oxoisocaproate (module M00432, complete in this genome)]
Step 1: 3-Methyl-2-oxobutanoic acid + Acetyl-CoA <=> alpha-Isopropylmalate. alpha-Isopropylmalate + CoA <=> Acetyl-CoA + 3-Methyl-2-oxobutanoic acid + H2O (R01213, EC 2.3.3.13). Catalysed by 2-isopropylmalate synthase: leuA (NCTC10437_05256).
Step 2: alpha-Isopropylmalate <=> (2R,3S)-3-Isopropylmalate. alpha-Isopropylmalate <=> 2-Isopropylmaleate + H2O (R03968, EC 4.2.1.33). Catalysed by 3-isopropylmalate/(R)-2-methylmalate dehydratase large subunit: leuC (NCTC10437_01988); 3-isopropylmalate/(R)-2-methylmalate dehydratase small subunit: leuD (NCTC10437_01989). Then: (2R,3S)-3-Isopropylmalate <=> 2-Isopropylmaleate + H2O (R04001, EC 4.2.1.33). Catalysed by 3-isopropylmalate/(R)-2-methylmalate dehydratase large subunit: leuC; 3-isopropylmalate/(R)-2-methylmalate dehydratase small subunit: leuD.
Step 3: (2R,3S)-3-Isopropylmalate => 4-Methyl-2-oxopentanoate. (2R,3S)-3-Isopropylmalate + NAD+ <=> (2S)-2-Isopropyl-3-oxosuccinate + NADH + H+ (R04426, EC 1.1.1.85). Catalysed by 3-isopropylmalate dehydrogenase: leuB (NCTC10437_01980). Then: 4-Methyl-2-oxopentanoate + CO2 <=> (2S)-2-Isopropyl-3-oxosuccinate (R01652). Non-enzymatic.

[dTDP-L-Rha biosynthesis, Glc-1P => dTDP-L-Rha (module M00793, complete in this genome)]
Step 1: D-Glucose 1-phosphate <=> dTDP-glucose. dTTP + D-Glucose 1-phosphate <=> Diphosphate + dTDP-glucose (R02328, EC 2.7.7.24). Catalysed by glucose-1-phosphate thymidylyltransferase: rmlA_1 (NCTC10437_00442), rmlA_2 (NCTC10437_01396), rmlA_4 (NCTC10437_02910).
Step 2: dTDP-glucose <=> dTDP-4-oxo-6-deoxy-D-glucose. dTDP-glucose <=> dTDP-4-oxo-6-deoxy-D-glucose + H2O (R06513, EC 4.2.1.46). Catalysed by dTDP-glucose 4,6-dehydratase: rmlB_1 (NCTC10437_01149), rmlB_2 (NCTC10437_01397), rmlB_3 (NCTC10437_02911).
Step 3: dTDP-4-oxo-6-deoxy-D-glucose <=> dTDP-4-dehydro-beta-L-rhamnose (R06514, EC 5.1.3.13). Catalysed by dTDP-4-dehydrorhamnose 3,5-epimerase: rmlC (NCTC10437_01148); dTDP-4-dehydrorhamnose 3,5-epimerase/reductase: rfbC_1 (NCTC10437_01398), rfbC_2 (NCTC10437_02912).
Step 4: dTDP-4-dehydro-beta-L-rhamnose <=> dTDP-L-rhamnose. dTDP-L-rhamnose + NADP+ <=> dTDP-4-dehydro-beta-L-rhamnose + NADPH + H+ (R02777, EC 1.1.1.133). Catalysed by dTDP-4-dehydrorhamnose reductase: rmlD (NCTC10437_01434); dTDP-4-dehydrorhamnose 3,5-epimerase/reductase: rfbC_1, rfbC_2.

[C10-C20 isoprenoid biosynthesis, bacteria (module M00364, complete in this genome)]
Step 1: Dimethylallyl diphosphate + Isopentenyl diphosphate <=> Geranyl diphosphate. Dimethylallyl diphosphate + Isopentenyl diphosphate <=> Diphosphate + Geranyl diphosphate (R01658, EC 2.5.1.1). Catalysed by geranylgeranyl diphosphate synthase, type I: ispB (NCTC10437_03423), NCTC10437_04604.
Step 2: Geranyl diphosphate + Isopentenyl diphosphate <=> trans,trans-Farnesyl diphosphate. Geranyl diphosphate + Isopentenyl diphosphate <=> Diphosphate + trans,trans-Farnesyl diphosphate (R02003, EC 2.5.1.10). Catalysed by geranylgeranyl diphosphate synthase, type I: ispB, NCTC10437_04604.
Step 3: trans,trans-Farnesyl diphosphate + Isopentenyl diphosphate <=> Geranylgeranyl diphosphate. trans,trans-Farnesyl diphosphate + Isopentenyl diphosphate <=> Diphosphate + Geranylgeranyl diphosphate (R02061, EC 2.5.1.29). Catalysed by geranylgeranyl diphosphate synthase, type I: ispB, NCTC10437_04604.

[Ergothioneine biosynthesis, bacteria, histidine => ergothioneine (module M01062, complete in this genome)]
Step 1: L-Glutamate + L-Cysteine => gamma-L-Glutamyl-L-cysteine. ATP + L-Glutamate + L-Cysteine <=> ADP + Orthophosphate + gamma-L-Glutamyl-L-cysteine (R00894, EC 6.3.2.2). Catalysed by glutamate---cysteine ligase: gshA (NCTC10437_05231).
Step 2: New starting compound: L-Histidine => Hercynine. L-Histidine + 3 S-Adenosyl-L-methionine + H+ <=> Hercynine + 3 S-Adenosyl-L-homocysteine (R01169, EC 2.1.1.44). Catalysed by L-histidine Nalpha-methyltransferase: egtD (NCTC10437_05228).
Step 3: gamma-L-Glutamyl-L-cysteine + Hercynine => gamma-L-Glutamyl-S-(hercyn-2-yl)-L-cysteine S-oxide. Hercynine + gamma-L-Glutamyl-L-cysteine + Oxygen <=> gamma-L-Glutamyl-S-(hercyn-2-yl)-L-cysteine S-oxide + H2O (R11013, EC 1.14.99.50). Catalysed by gamma-glutamyl hercynylcysteine S-oxide synthase: egtB (NCTC10437_05230).
Step 4: gamma-L-Glutamyl-S-(hercyn-2-yl)-L-cysteine S-oxide => S-(Hercyn-2-yl)-L-cysteine S-oxide. gamma-L-Glutamyl-S-(hercyn-2-yl)-L-cysteine S-oxide + H2O <=> S-(Hercyn-2-yl)-L-cysteine S-oxide + L-Glutamate (R11021, EC 3.5.1.118). Catalysed by gamma-glutamyl hercynylcysteine S-oxide hydrolase: egtC_2 (NCTC10437_05229).
Step 5: S-(Hercyn-2-yl)-L-cysteine S-oxide => Ergothioneine. S-(Hercyn-2-yl)-L-cysteine S-oxide + Reduced acceptor <=> Ergothioneine + Pyruvate + Ammonia + Acceptor (R11023, EC 4.4.1.36). Catalysed by hercynylcysteine S-oxide lyase: egtE (NCTC10437_05227).

[Heme biosynthesis, plants and bacteria, glutamate => heme (module M00121, partly present)]
Step 1: L-Glutamate <=> L-Glutamyl-tRNA(Glu). tRNA(Glu) + L-Glutamate + ATP <=> L-Glutamyl-tRNA(Glu) + Diphosphate + AMP (R05578, EC 6.1.1.17). Catalysed by glutamyl-tRNA synthetase: gltX_1 (NCTC10437_01984), gltX_2 (NCTC10437_05314).
Step 2: L-Glutamyl-tRNA(Glu) <=> (S)-4-Amino-5-oxopentanoate. Reaction R04109 (hemA), as in step 1 of module M00846.
Step 3: (S)-4-Amino-5-oxopentanoate <=> 5-Aminolevulinate. Reaction R02272 (hemL1, hemL2), as in step 2 of module M00846.
Step 4: 5-Aminolevulinate <=> Porphobilinogen. Reaction R00036 (hemB), as in step 3 of module M00846.
Step 5: Porphobilinogen <=> Hydroxymethylbilane. Reaction R00084 (hemC), as in step 4 of module M00846.
Step 6: Hydroxymethylbilane <=> Uroporphyrinogen III. Reaction R03165 (NCTC10437_00294, cysG_1), as in step 5 of module M00846.
Step 7: Uroporphyrinogen III <=> Coproporphyrinogen III. Uroporphyrinogen III <=> Coproporphyrinogen III + 4 CO2 (R03197, EC 4.1.1.37). Catalysed by uroporphyrinogen decarboxylase: hemE (NCTC10437_02322).
Step 8: Coproporphyrinogen III <=> Protoporphyrinogen IX. Reaction R03220 or R06895. No gene is listed for this step.
Step 9: Protoporphyrinogen IX <=> Protoporphyrin. Protoporphyrinogen IX + 3 Oxygen <=> Protoporphyrin + 3 Hydrogen peroxide (R03222, EC 1.3.3.4). Catalysed by protoporphyrinogen/coproporphyrinogen III oxidase: hemY (NCTC10437_02323). Alternatively: Protoporphyrinogen IX + 3 Quinone <=> Protoporphyrin + 3 Hydroquinone (R09489, EC 1.3.5.3). Catalysed by menaquinone-dependent protoporphyrinogen oxidase: NCTC10437_02406.
Step 10: Protoporphyrin <=> Heme. Protoporphyrin + Fe2+ <=> Heme + 2 H+ (R00310, EC 4.98.1.1). Catalysed by protoporphyrin/coproporphyrin ferrochelatase: hemH (NCTC10437_02606).

[Riboflavin biosynthesis, plants and bacteria, GTP => riboflavin/FMN/FAD (module M00125, partly present)]
Step 1: GTP <=> 2,5-Diamino-6-(5-phospho-D-ribosylamino)pyrimidin-4(3H)-one. GTP + 4 H2O <=> Formate + 2,5-Diamino-6-(5-phospho-D-ribosylamino)pyrimidin-4(3H)-one + 2 Orthophosphate (R00425, EC 3.5.4.25). Catalysed by 3,4-dihydroxy 2-butanone 4-phosphate synthase / GTP cyclohydrolase II: ribA (NCTC10437_01555), ribBA_1 (NCTC10437_02529).
Step 2: 2,5-Diamino-6-(5-phospho-D-ribosylamino)pyrimidin-4(3H)-one <=> 5-Amino-6-(5'-phosphoribosylamino)uracil. 2,5-Diamino-6-(5-phospho-D-ribosylamino)pyrimidin-4(3H)-one + H2O <=> 5-Amino-6-(5'-phosphoribosylamino)uracil + Ammonia (R03459, EC 3.5.4.26). Catalysed by diaminohydroxyphosphoribosylaminopyrimidine deaminase / 5-amino-6-(5-phosphoribosylamino)uracil reductase: ribD_2 (NCTC10437_02522).
Step 3: 5-Amino-6-(5'-phosphoribosylamino)uracil <=> 5-Amino-6-(5'-phospho-D-ribitylamino)uracil. 5-Amino-6-(5'-phospho-D-ribitylamino)uracil + NADP+ <=> 5-Amino-6-(5'-phosphoribosylamino)uracil + NADPH + H+ (R03458, EC 1.1.1.193). Catalysed by diaminohydroxyphosphoribosylaminopyrimidine deaminase / 5-amino-6-(5-phosphoribosylamino)uracil reductase: ribD_2.
Step 4: 5-Amino-6-(5'-phospho-D-ribitylamino)uracil <=> 5-Amino-6-(1-D-ribitylamino)uracil. Reaction R07280. No gene is listed for this step.
Step 5: New starting compound: D-Ribulose 5-phosphate <=> L-3,4-Dihydroxybutan-2-one 4-phosphate. D-Ribulose 5-phosphate <=> L-3,4-Dihydroxybutan-2-one 4-phosphate + Formate (R07281, EC 4.1.99.12). Catalysed by 3,4-dihydroxy 2-butanone 4-phosphate synthase / GTP cyclohydrolase II: ribA, ribBA_1.
Step 6: 5-Amino-6-(1-D-ribitylamino)uracil + L-3,4-Dihydroxybutan-2-one 4-phosphate <=> 6,7-Dimethyl-8-(D-ribityl)lumazine. 5-Amino-6-(1-D-ribitylamino)uracil + L-3,4-Dihydroxybutan-2-one 4-phosphate <=> 6,7-Dimethyl-8-(D-ribityl)lumazine + 2 H2O + Orthophosphate (R04457, EC 2.5.1.78). Catalysed by 6,7-dimethyl-8-ribityllumazine synthase: ribH (NCTC10437_02530).
Step 7: 6,7-Dimethyl-8-(D-ribityl)lumazine <=> Riboflavin. 2 6,7-Dimethyl-8-(D-ribityl)lumazine <=> Riboflavin + 5-Amino-6-(1-D-ribitylamino)uracil (R00066, EC 2.5.1.9). Catalysed by riboflavin synthase: ribE (NCTC10437_02528).
Step 8: Riboflavin <=> FMN. ATP + Riboflavin <=> ADP + FMN (R00549, EC 2.7.1.26). Catalysed by riboflavin kinase / FMN adenylyltransferase: ribF (NCTC10437_02200).
Step 9: FMN <=> FAD. ATP + FMN <=> Diphosphate + FAD (R00161, EC 2.7.7.2). Catalysed by riboflavin kinase / FMN adenylyltransferase: ribF.

[Menaquinone biosynthesis, chorismate (+ polyprenyl-PP) => menaquinol (module M00116, partly present)]
Step 1: Chorismate <=> Isochorismate (R01717, EC 5.4.4.2). Catalysed by isochorismate synthase: dhbC (NCTC10437_01493).
Step 2: Isochorismate <=> 2-Succinyl-5-enolpyruvyl-6-hydroxy-3-cyclohexene-1-carboxylate. Isochorismate + 2-Oxoglutarate <=> 2-Succinyl-5-enolpyruvyl-6-hydroxy-3-cyclohexene-1-carboxylate + CO2 (R08165, EC 2.2.1.9). Catalysed by 2-succinyl-5-enolpyruvyl-6-hydroxy-3-cyclohexene-1-carboxylate synthase: menD (NCTC10437_00780).
Step 3: 2-Succinyl-5-enolpyruvyl-6-hydroxy-3-cyclohexene-1-carboxylate <=> (1R,6R)-6-Hydroxy-2-succinylcyclohexa-2,4-diene-1-carboxylate. Reaction R08166. No gene is listed for this step.
Step 4: (1R,6R)-6-Hydroxy-2-succinylcyclohexa-2,4-diene-1-carboxylate <=> 2-Succinylbenzoate. 2-Succinylbenzoate + H2O <=> (1R,6R)-6-Hydroxy-2-succinylcyclohexa-2,4-diene-1-carboxylate (R04031, EC 4.2.1.113). Catalysed by o-succinylbenzoate synthase: ykfB (NCTC10437_00775), NCTC10437_02843.
Step 5: 2-Succinylbenzoate <=> 2-Succinylbenzoyl-CoA. ATP + 2-Succinylbenzoate + CoA <=> AMP + Diphosphate + 2-Succinylbenzoyl-CoA (R04030, EC 6.2.1.26). Catalysed by o-succinylbenzoate---CoA ligase: menE_1 (NCTC10437_00752).
Step 6: 2-Succinylbenzoyl-CoA <=> 1,4-Dihydroxy-2-naphthoyl-CoA. 2-Succinylbenzoyl-CoA <=> 1,4-Dihydroxy-2-naphthoyl-CoA + H2O (R07263, EC 4.1.3.36). Catalysed by naphthoate synthase: menB_1 (NCTC10437_00760).
Step 7: 1,4-Dihydroxy-2-naphthoyl-CoA <=> 1,4-Dihydroxy-2-naphthoate. 1,4-Dihydroxy-2-naphthoyl-CoA + H2O <=> 1,4-Dihydroxy-2-naphthoate + CoA (R07262, EC 3.1.2.28). Catalysed by 1,4-dihydroxy-2-naphthoyl-CoA hydrolase: NCTC10437_02983.
Step 8: 1,4-Dihydroxy-2-naphthoate + all-trans-Polyprenyl diphosphate <=> Demethylmenaquinol. all-trans-Polyprenyl diphosphate + 1,4-Dihydroxy-2-naphthoate <=> Demethylmenaquinol + Diphosphate + CO2 (R10757, EC 2.5.1.74). Catalysed by 1,4-dihydroxy-2-naphthoate polyprenyltransferase: menA (NCTC10437_00737).
Step 9: Demethylmenaquinol <=> Menaquinol. Demethylmenaquinol + S-Adenosyl-L-methionine <=> Menaquinol + S-Adenosyl-L-homocysteine (R09736, EC 2.1.1.163). Catalysed by demethylmenaquinone methyltransferase / 2-methoxy-6-polyprenyl-1,4-benzoquinol methylase: ubiE_2 (NCTC10437_00787).

[Lysine biosynthesis, DAP aminotransferase pathway, aspartate => lysine (module M00527, partly present)]
Step 1: L-Aspartate <=> 4-Phospho-L-aspartate. Reaction R00480 (lysC), as in step 1 of module M00018.
Step 2: 4-Phospho-L-aspartate <=> L-Aspartate 4-semialdehyde. Reaction R02291 (asd), as in step 2 of module M00018.
Step 3: L-Aspartate 4-semialdehyde <=> (2S,4S)-4-Hydroxy-2,3,4,5-tetrahydrodipicolinate. L-Aspartate 4-semialdehyde + Pyruvate <=> (2S,4S)-4-Hydroxy-2,3,4,5-tetrahydrodipicolinate + H2O (R10147, EC 4.3.3.7). Catalysed by 4-hydroxy-tetrahydrodipicolinate synthase: dapA_2 (NCTC10437_02226).
Step 4: (2S,4S)-4-Hydroxy-2,3,4,5-tetrahydrodipicolinate <=> 2,3,4,5-Tetrahydrodipicolinate. 2,3,4,5-Tetrahydrodipicolinate + NAD+ + H2O <=> (2S,4S)-4-Hydroxy-2,3,4,5-tetrahydrodipicolinate + NADH + H+ (R04198, EC 1.17.1.8). Catalysed by 4-hydroxy-tetrahydrodipicolinate reductase: dapB (NCTC10437_02214), NCTC10437_03540. Alternatively: 2,3,4,5-Tetrahydrodipicolinate + NADP+ + H2O <=> (2S,4S)-4-Hydroxy-2,3,4,5-tetrahydrodipicolinate + NADPH + H+ (R04199, EC 1.17.1.8). Catalysed by 4-hydroxy-tetrahydrodipicolinate reductase: dapB, NCTC10437_03540.
Step 5: 2,3,4,5-Tetrahydrodipicolinate <=> LL-2,6-Diaminoheptanedioate. Reaction R07613. No gene is listed for this step.
Step 6: LL-2,6-Diaminoheptanedioate <=> meso-2,6-Diaminoheptanedioate (R02735, EC 5.1.1.7). Catalysed by diaminopimelate epimerase: dapF (NCTC10437_02258).
Step 7: meso-2,6-Diaminoheptanedioate <=> L-Lysine. meso-2,6-Diaminoheptanedioate <=> L-Lysine + CO2 (R00451, EC 4.1.1.20). Catalysed by diaminopimelate decarboxylase: lysA (NCTC10437_04089).

[Tryptophan biosynthesis, chorismate => tryptophan (module M00023, partly present)]
Step 1: Chorismate <=> Anthranilate. Chorismate + Ammonia <=> Anthranilate + Pyruvate + H2O (R00985, EC 4.1.3.27). Catalysed by anthranilate synthase component I: trpE (NCTC10437_02660). Alternatively: Chorismate + L-Glutamine <=> Anthranilate + Pyruvate + L-Glutamate (R00986, EC 4.1.3.27). Catalysed by anthranilate synthase component I: trpE.
Step 2: Anthranilate <=> N-(5-Phospho-D-ribosyl)anthranilate. N-(5-Phospho-D-ribosyl)anthranilate + Diphosphate <=> Anthranilate + 5-Phospho-alpha-D-ribose 1-diphosphate (R01073, EC 2.4.2.18). Catalysed by anthranilate phosphoribosyltransferase: trpD (NCTC10437_03442).
Step 3: N-(5-Phospho-D-ribosyl)anthranilate <=> 1-(2-Carboxyphenylamino)-1-deoxy-D-ribulose 5-phosphate (R03509, EC 5.3.1.24). Catalysed by phosphoribosyl isomerase A: priA_2.
Step 4: 1-(2-Carboxyphenylamino)-1-deoxy-D-ribulose 5-phosphate <=> Indoleglycerol phosphate. 1-(2-Carboxyphenylamino)-1-deoxy-D-ribulose 5-phosphate <=> Indoleglycerol phosphate + CO2 + H2O (R03508, EC 4.1.1.48). Catalysed by indole-3-glycerol phosphate synthase: trpC (NCTC10437_02662).
